Glutamate metabolism in Saccharomyces cerevisiae S288C
Subsystem of Saccharomyces cerevisiae S288c (NBISweden/workshop_omics_integration), a genome-scale metabolic model of Saccharomyces cerevisiae S288C. It holds 17 reactions and 18 genes.

- 1-Pyrroline-5-carboxylate + 2 H2O + NAD+ => L-Glutamate + H+ + NADH in the mitochondria. 1 pyrroline 5 carboxylate dehydrogenase  mitochondrial (EC 1.2.1.88, 1.5.1.12), no gene assigned.
- D-Glucosamine 1-phosphate <=> D-Glucosamine 6-phosphate in the cytosol. Phosphoglucosamine mutase (EC 5.4.2.10), encoded by PCM1.
- Acetyl-CoA + D-Glucosamine 6-phosphate <=> N-Acetyl-D-glucosamine 6-phosphate + CoA + H+ in the cytosol. N acetylglucosamine 6 phosphate synthase (EC 2.3.1.4), encoded by GNA1.
- N-Acetyl-D-glucosamine 6-phosphate <=> N-Acetyl-D-glucosamine 1-phosphate in the cytosol. Phosphoacetylglucosamine mutase (EC 5.4.2.3), encoded by PCM1.
- N-Acetyl-D-glucosamine 1-phosphate + H+ + UTP <=> Diphosphate + UDP-N-acetyl-D-galactosamine in the cytosol. UDP N acetylglucosamine diphosphorylase (EC 2.7.7.23), encoded by QRI1.
- UDP-N-acetyl-D-galactosamine => Chitin monomer + H+ + UDP in the cytosol. Chitin synthase, encoded by CHS2 or CHS1 or CHS3.
- Chitin monomer + H2O => Acetate + Chitosan + H+ in the cytosol. Chitin deacetylase, encoded by CDA1 or CDA2.
- D-Glucosamine 6-phosphate + H2O => D-Fructose 6-phosphate + Ammonium in the cytosol. Glucosamine-6-phosphate deaminase (EC 3.5.99.6), no gene assigned.
- L-Glutamate 5-semialdehyde + H2O + NADP+ => L-Glutamate + 2 H+ + NADPH in the mitochondria. D1 pyrroline 5 carboxylate dehydrogenase  mitochondrial (EC 1.5.1.12), encoded by PUT2.
- 4-Aminobutanoate + 2-Oxoglutarate => L-Glutamate + Succinic semialdehyde in the cytosol. 4-aminobutyrate transaminase (EC 2.6.1.19), encoded by UGA1.
- L-Glutamate + H+ => 4-Aminobutanoate + CO2 in the cytosol. Glutamate Decarboxylase (EC 4.1.1.15), encoded by GAD1.
- L-Glutamate + H2O + NAD+ => 2-Oxoglutarate + H+ + NADH + Ammonium in the cytosol. Glutamate dehydrogenase  NAD (EC 1.4.1.2, 1.4.1.3, 1.4.1.4), encoded by GDH2.
- 2-Oxoglutarate + H+ + NADPH + Ammonium => L-Glutamate + H2O + NADP+ in the cytosol. Glutamate dehydrogenase  NADP, encoded by GDH1 or GDH3.
- 2-Oxoglutarate + L-Glutamine + H+ + NADH => 2 L-Glutamate + NAD+ in the cytosol. Glutamate synthase  NADH2 (EC 1.4.1.14), encoded by GLT1.
- H2O + NADP+ + Succinic semialdehyde => 2 H+ + NADPH + Succinate in the cytosol. Succinate-semialdehyde dehydrogenase (NADP) (EC 1.2.1.16, 1.2.1.79), encoded by UGA2.
- Oxidized glutathione + H+ + NADPH => 2 Reduced glutathione + NADP+ in the mitochondria. Glutathione oxidoreductase (EC 1.8.1.7), encoded by GLR1 and GRX5.
- 2 Reduced glutathione + Hydrogen peroxide <=> Oxidized glutathione + 2 H2O in the mitochondria. Glutathione peroxidase  mitochondria (EC 1.11.1.9), encoded by GRX5.

Genes: UGA1, GNA1, PCM1, CDA1, CDA2, CHS2, CHS1, CHS3, GAD1, GDH2, GDH1, GDH3, GLT1, GLR1, GRX5, PUT2, UGA2, QRI1